C_symbiosum (DriesClose/Validation-PaRMMoSaHN): L-proline biosynthesis I
Organism: an organism or community that the file does not name
9 reactions and 3 genes.

- ATP + L-Glutamate <=> ADP + L-Glutamyl 5-phosphate in the cytosol. ATP:L-glutamate 5-phosphotransferase (EC 2.7.2.11), encoded by NOEMGP_02290. KEGG R00239; MetaNetX MNXR100277.
- H+ + NADPH + L-Glutamyl 5-phosphate => Phosphate + NADP + L-Glutamate5-semialdehyde in the cytosol. L-glutamate-5-semialdehyde:NADP+ 5-oxidoreductase (phosphorylating) (EC 1.2.1.41), encoded by NOEMGP_02305. KEGG R03313; MetaNetX MNXR99896.
- L-Glutamate5-semialdehyde => H2O + H+ + 1-Pyrroline-5-carboxylate in the cytosol. L-glutamate 5-semialdehyde dehydratase (spontaneous), no gene assigned. KEGG R03314; MetaNetX MNXR99897.
- 2 H+ + NADH + 1-Pyrroline-5-carboxylate => NAD + L-Proline in the cytosol. L-Proline:NAD+ 5-oxidoreductase (EC 1.5.1.2), encoded by NOEMGP_21100. KEGG R01248; MetaNetX MNXR102303.
- L-Proline + Ubiquinone-8 => H+ + 1-Pyrroline-5-carboxylate + Ubiquinol-8 in the cytosol. proline oxidase (EC 1.5.1.2), encoded by NOEMGP_21100.
- 2 H+ + NADPH + 1-Pyrroline-5-carboxylate => NADP + L-Proline in the cytosol. L-Proline:NADP+ 5-oxidoreductase (EC 1.5.1.2), encoded by NOEMGP_21100. KEGG R01251; MetaNetX MNXR102302.
- NAD + trans-4-Hydroxy-L-proline => 2 H+ + NADH + 3-Hydroxy-L-1-pyrroline-5-carboxylate in the cytosol. trans-4-Hydroxy-L-proline:NAD+ 5-oxidoreductase (EC 1.5.1.2), encoded by NOEMGP_21100. KEGG R03291; MetaNetX MNXR100698.
- NADP + trans-4-Hydroxy-L-proline => 2 H+ + NADPH + 3-Hydroxy-L-1-pyrroline-5-carboxylate in the cytosol. trans-4-Hydroxy-L-proline:NADP+ 5-oxidoreductase (EC 1.5.1.2), encoded by NOEMGP_21100. KEGG R03293; MetaNetX MNXR100699.
- NADPH + L-Glutamyl 1-phosphate => Phosphate + NADP + L-Glutamate1-semialdehyde in the cytosol. (S)-4-Amino-5-oxopentanoate:NADP+ 5-oxidoreductase (EC 1.2.1.41), encoded by NOEMGP_02305.